A KEGG organism pathway
Organism: Acetobacter pasteurianus IFO 3283-32 (Prokaryotes > Bacteria > Alphaproteobacteria > Acetobacter)
Genes are placed on KEGG's reference pathway by orthology. The organism may not use every step.

Genes:
  APA32_25160: diaminopimelate decarboxylase [K01581; EC 4.1.1.17]
  APA32_18610: ubiquinol-cytochrome c reductase iron-sulfur subunit [K00411; EC 7.1.1.8]

The pathway described above: Efferocytosis - Acetobacter pasteurianus IFO 3283-32
KEGG pathway apz04148
Class: Cellular Processes > Transport and catabolism
